One subsystem of Path2Models BMID000000142355, a genome-scale metabolic model of Faecalibacterium prausnitzii SL3/3: 1 reaction and 2 genes.
The model assigns no subsystems; reactions are grouped by the KEGG pathway of their KEGG reaction, so a group may be only a fragment of its pathway. Arrows are two-way because the pipeline did not curate directions.

1. acetyl-CoA:demethylphosphinothricin N-acetyltransferase, EC 2.3.1.-
   H(+) + CoA + N-acetyl demethylphosphinothricin <=> acetyl-CoA(4-) + demethyl-phosphinothricin  (intracellular)
   Genes: FPR_29050 or FPR_29370

Subsystem: Phosphonate and phosphinate metabolism